184870.0 (lanl/friendlyNets): Streptomycin biosynthesis
Organism: Varibaculum cambriense
6 reactions and 9 genes.
The model file names no subsystems; reactions are grouped by the subsystem or pathway that their identifiers have in BiGG, VMH, KEGG or MetaCyc, so a group may be only a fragment of its pathway.

- Glucose-1-phosphate + TTP -> PPi + dTDPglucose in the cytosol. dTTP:alpha-D-glucose-1-phosphate thymidylyltransferase (EC 2.7.7.24), encoded by WP_101930208.1.
- dTDPglucose -> H2O + dTDP-4-oxo-6-deoxy-D-glucose in the cytosol. dTDPglucose 4,6-hydro-lyase (EC 4.2.1.46), encoded by WP_101930200.1.
- dTDP-4-oxo-6-deoxy-D-glucose <-> dTDP-4-oxo-L-rhamnose in the cytosol. dTDP-4-dehydro-6-deoxy-D-glucose 3,5-epimerase (EC 5.1.3.13), encoded by WP_101930198.1.
- dTDP-rhamnose + NADP <-> NADPH + H+ + dTDP-4-oxo-L-rhamnose in the cytosol. dTDP-6-deoxy-L-mannose:NADP+ 4-oxidoreductase (EC 1.1.1.133), encoded by WP_101930207.1.
- Inositol 3-phosphate + H2O -> Phosphate + L-Inositol in the cytosol. 1D-myo-Inositol 3-phosphate phosphohydrolase (EC 3.1.3.25), encoded by WP_101929844.1.
- NAD + L-Inositol <-> 2-Inosose + NADH + H+ in the cytosol. myo-Inositol:NAD+ 2-oxidoreductase (EC 1.1.1.18), encoded by WP_101930524.1 or WP_101930521.1 or WP_101930090.1 or WP_101929672.1.

Genes: WP_101930198.1, WP_101930200.1, WP_101930524.1, WP_101930521.1, WP_101930090.1, WP_101929672.1, WP_101930208.1, WP_101929844.1, WP_101930207.1